One subsystem of Xylella_fastidiosa_9a5c_SEED_model (yw595/SEED), a genome-scale metabolic model of Xylella fastidiosa 9a5c: 5 reactions and 4 genes.

1. 4-amino-5-hydroxymethyl-2-methylpyrimidine synthetase
   H2O + AIR <-> 0.5 O2 + Phosphate + 2 H+ + Glycolaldehyde + Toxopyrimidine  (cytosol)
   Genes: peg.1881

2. ATP:4-amino-5-hydroxymethyl-2-methylpyrimidine 5-phosphotransferase, EC 2.7.1.49
   ATP + Toxopyrimidine <-> ADP + 4-Amino-5-phosphomethyl-2-methylpyrimidine  (cytosol)
   Genes: peg.618

3. ATP:4-amino-2-methyl-5-phosphomethylpyrimidine phosphotransferase, EC 2.7.4.7
   ATP + 4-Amino-5-phosphomethyl-2-methylpyrimidine <-> ADP + 4-Amino-2-methyl-5-diphosphomethylpyrimidine  (cytosol)
   Genes: peg.618

4. 2-Methyl-4-amino-5-hydroxymethylpyrimidine-diphosphate:4-methyl-5-, EC 2.5.1.3
   H+ + 4-Methyl-5--2-phosphoethyl-thiazole + 4-Amino-2-methyl-5-diphosphomethylpyrimidine <-> PPi + Thiamine phosphate  (cytosol)
   Genes: peg.375

5. ATP:thiamin-phosphate phosphotransferase, EC 2.7.4.16
   ATP + Thiamine phosphate <-> ADP + TPP  (cytosol)
   Genes: peg.953

Subsystem: Thiamin biosynthesis